Shuttleworthia_0 (cgj-tang/MAMBO_MCMC_run): Phenylalanine, tyrosine and tryptophan biosynthesis
Organism: an organism or community that the file does not name
11 reactions and 11 genes.
The model file names no subsystems; reactions are grouped by the subsystem or pathway that their identifiers have in BiGG, VMH, KEGG or MetaCyc, so a group may be only a fragment of its pathway.

reaction | equation | compartment | EC | gene rule | PMID
Phosphoenolpyruvate:D-erythrose-4-phosphate | H2O + Phosphoenolpyruvate + D-Erythrose4-phosphate => Phosphate + H+ + DAHP | cytosol_0 | 2.5.1.54, 4.1.2.15 | unknown gene and (kb|g.2652.peg.1765) and unknown gene | -
2-Dehydro-3-deoxy-D-arabino-heptonate 7-phosphate phosphate-lyase | DAHP => Phosphate + H+ + 5-Dehydroquinate | cytosol_0 | 4.2.3.4 | kb|g.2652.peg.1741 | -
3-Dehydroquinate hydro-lyase | 5-Dehydroquinate => H2O + 3-Dehydroshikimate | cytosol_0 | 4.2.1.10 | kb|g.2652.peg.1859 | -
Shikimate:NADP+ 5-oxidoreductase | NADP + Shikimate <=> NADPH + H+ + 3-Dehydroshikimate | cytosol_0 | 1.1.1.25, 1.1.1.282 | kb|g.2652.peg.1675 | -
L-Aspartate:2-oxoglutarate aminotransferase | Oxaloacetate + Pretyrosine <=> L-Aspartate + Prephenate | cytosol_0 | 2.6.1.57, 2.6.1.78 | kb|g.2652.peg.93 | -
Prephenate hydro-lyase (decarboxylating) | H+ + Prephenate => H2O + CO2 + Phenylpyruvate | cytosol_0 | 4.2.1.51, 4.2.1.91 | kb|g.2652.peg.59 | -
Prephenate:NADP+ oxidoreductase(decarboxylating) | NADP + Prephenate => NADPH + CO2 + p-hydroxyphenylpyruvate | cytosol_0 | 1.3.1.13 | kb|g.2652.peg.1166 | -
Prephenate:NAD+ oxidoreductase(decarboxylating) | NAD + Prephenate => NADH + CO2 + p-hydroxyphenylpyruvate | cytosol_0 | 1.3.1.12 | kb|g.2652.peg.1166 | -
ATP:shikimate 3-phosphotransferase | ATP + Shikimate <=> ADP + 3-phosphoshikimate | cytosol_0 | 2.7.1.71 | (kb|g.2652.peg.1707) or (kb|g.2652.peg.1725) | -
Phosphoenolpyruvate:3-phosphoshikimate | Phosphoenolpyruvate + 3-phosphoshikimate <=> Phosphate + H+ + 5-O--1-Carboxyvinyl-3-phosphoshikimate | cytosol_0 | 2.5.1.19 | kb|g.2652.peg.1282 | -
5-O-(1-Carboxyvinyl)-3-phosphoshikimate phosphate-lyase | 5-O--1-Carboxyvinyl-3-phosphoshikimate => Phosphate + H+ + Chorismate | cytosol_0 | 4.2.3.5 | kb|g.2652.peg.1656 | -

Genes: kb|g.2652.peg.1741, kb|g.2652.peg.1765, kb|g.2652.peg.1859, kb|g.2652.peg.93, kb|g.2652.peg.59, kb|g.2652.peg.1656, kb|g.2652.peg.1282, kb|g.2652.peg.1166, kb|g.2652.peg.1707, kb|g.2652.peg.1725, kb|g.2652.peg.1675